Path2Models BMID000000142259: Isoquinoline alkaloid biosynthesis
Organism: Edwardsiella tarda C07-087
2 reactions and 3 genes.
The model assigns no subsystems; reactions are grouped by the KEGG pathway of their KEGG reaction, so a group may be only a fragment of its pathway. Arrows are two-way because the pipeline did not curate directions.

1. L-tyrosine:2-oxoglutarate aminotransferase (MNXR32524_i), EC 2.6.1.1, 2.6.1.5, 2.6.1.57, 2.6.1.9
   2-oxoglutarate + L-tyrosine zwitterion <=> 3-(4-hydroxyphenyl)pyruvate + L-glutamate  (intracellular)
   Genes: ETAC_01990 or ETAC_10760 or ETAC_15175
   KEGG R00734

2. L-Tyrosine:oxygen oxidoreductase (deaminating) (MNXR14134_i), EC 1.4.3.2
   H(+) + H2O + dioxygen + L-tyrosine zwitterion <=> H(+) + NH4(+) + 3-(4-hydroxyphenyl)pyruvate + hydrogen peroxide  (intracellular)
   Genes: ETAC_01990 or ETAC_10760 or ETAC_15175
   KEGG R00729

Genes: ETAC_01990, ETAC_10760, ETAC_15175